A KEGG organism pathway
Organism: Staphylococcus aureus subsp. aureus TCH60 (Prokaryotes > Bacteria > Bacilli > Staphylococcus)
Projected from a reference pathway through KEGG orthologs, so not all of it need apply to this organism.

Reaction sequence 1 (genes listed for only part of it):
1) L-Aspartate => 4-Phospho-L-aspartate. ATP + L-Aspartate <=> ADP + 4-Phospho-L-aspartate (R00480, EC 2.7.2.4). Catalysed by aspartate kinase: HMPREF0772_11881, HMPREF0772_11816.
2) 4-Phospho-L-aspartate => L-Aspartate 4-semialdehyde. L-Aspartate 4-semialdehyde + Orthophosphate + NADP+ <=> 4-Phospho-L-aspartate + NADPH + H+ (R02291, EC 1.2.1.11). Catalysed by aspartate-semialdehyde dehydrogenase: asd (HMPREF0772_11815).
3) L-Aspartate 4-semialdehyde => (2S,4S)-4-Hydroxy-2,3,4,5-tetrahydrodipicolinate. L-Aspartate 4-semialdehyde + Pyruvate <=> (2S,4S)-4-Hydroxy-2,3,4,5-tetrahydrodipicolinate + H2O (R10147, EC 4.3.3.7). Catalysed by 4-hydroxy-tetrahydrodipicolinate synthase: dapA (HMPREF0772_11814).
4) (2S,4S)-4-Hydroxy-2,3,4,5-tetrahydrodipicolinate => 2,3,4,5-Tetrahydrodipicolinate. 2,3,4,5-Tetrahydrodipicolinate + NAD+ + H2O <=> (2S,4S)-4-Hydroxy-2,3,4,5-tetrahydrodipicolinate + NADH + H+ (R04198, EC 1.17.1.8). Catalysed by 4-hydroxy-tetrahydrodipicolinate reductase: dapB (HMPREF0772_11813). Alternatively: 2,3,4,5-Tetrahydrodipicolinate + NADP+ + H2O <=> (2S,4S)-4-Hydroxy-2,3,4,5-tetrahydrodipicolinate + NADPH + H+ (R04199, EC 1.17.1.8). Catalysed by 4-hydroxy-tetrahydrodipicolinate reductase: dapB.
5) 2,3,4,5-Tetrahydrodipicolinate => N-Acetyl-L-2-amino-6-oxopimelate. 2,3,4,5-Tetrahydrodipicolinate + Acetyl-CoA + H2O <=> N-Acetyl-L-2-amino-6-oxopimelate + CoA (R04364, EC 2.3.1.89). Catalysed by tetrahydrodipicolinate N-acetyltransferase: dapD (HMPREF0772_11812).
6) N-Acetyl-L-2-amino-6-oxopimelate => N6-Acetyl-LL-2,6-diaminoheptanedioate. N6-Acetyl-LL-2,6-diaminoheptanedioate + 2-Oxoglutarate <=> N-Acetyl-L-2-amino-6-oxopimelate + L-Glutamate (R04467, EC 2.6.1.-). Catalysed by aminotransferase: HMPREF0772_12184.
7) N6-Acetyl-LL-2,6-diaminoheptanedioate <=> LL-2,6-Diaminoheptanedioate. Reaction R02733. No gene is listed for this step.
8) LL-2,6-Diaminoheptanedioate <=> meso-2,6-Diaminoheptanedioate. Reaction R02735. No gene is listed for this step.
9) meso-2,6-Diaminoheptanedioate => L-Lysine. meso-2,6-Diaminoheptanedioate <=> L-Lysine + CO2 (R00451, EC 4.1.1.20). Catalysed by diaminopimelate decarboxylase: lysA (HMPREF0772_11809).

Further reactions:
* N-Succinyl-LL-2,6-diaminoheptanedioate => LL-2,6-Diaminoheptanedioate. N-Succinyl-LL-2,6-diaminoheptanedioate + H2O <=> Succinate + LL-2,6-Diaminoheptanedioate (R02734, EC 3.5.1.18). Catalysed by succinyl-diaminopimelate desuccinylase: HMPREF0772_11176, HMPREF0772_11401.
* UDP-N-acetylmuramoyl-L-alanyl-gamma-D-glutamyl-meso-2,6-diaminopimelate => UDP-N-acetylmuramoyl-L-alanyl-D-glutamyl-6-carboxy-L-lysyl-D-alanyl-D-alanine. ATP + UDP-N-acetylmuramoyl-L-alanyl-gamma-D-glutamyl-meso-2,6-diaminopimelate + D-Alanyl-D-alanine <=> ADP + Orthophosphate + UDP-N-acetylmuramoyl-L-alanyl-D-glutamyl-6-carboxy-L-lysyl-D-alanyl-D-alanine (R04617, EC 6.3.2.10). Catalysed by UDP-N-acetylmuramoyl-tripeptide--D-alanyl-D-alanine ligase: murF (HMPREF0772_11113).
* L-Homoserine <=> L-Aspartate 4-semialdehyde. L-Homoserine + NAD+ <=> L-Aspartate 4-semialdehyde + NADH + H+ (R01773, EC 1.1.1.3). Catalysed by homoserine dehydrogenase: HMPREF0772_11880.
* L-Homoserine <=> L-Aspartate 4-semialdehyde. L-Homoserine + NADP+ <=> L-Aspartate 4-semialdehyde + NADPH + H+ (R01775, EC 1.1.1.3). Catalysed by homoserine dehydrogenase: HMPREF0772_11880.

Name of this pathway: Lysine biosynthesis - Staphylococcus aureus subsp. aureus TCH60
KEGG pathway suq00300
Class: Metabolism > Amino acid metabolism
